Oxidative phosphorylation in Homo sapiens
Subsystem of ecModel (SysBioChalmers/EnzymeConstrained_humanModels), a genome-scale metabolic model of Homo sapiens. It holds 79 reactions and 114 genes.

1. (arm) (arm_HMR_3975)
   H2O + PPi → pmet_HMR_3975  (endoplasmic reticulum)
   Genes: LHPP or PPA2 or PRUNE1 or PPA1

2. (No1) (HMR_3975No1)
   pmet_HMR_3975 [endoplasmic reticulum] + 4.9759e-06 prot_Q9H008 [extracellular] → H+ [endoplasmic reticulum] + 2 Pi [endoplasmic reticulum]
   Genes: LHPP

3. (No2) (HMR_3975No2)
   pmet_HMR_3975 [endoplasmic reticulum] + 4.9759e-06 prot_Q9H2U2 [extracellular] → H+ [endoplasmic reticulum] + 2 Pi [endoplasmic reticulum]
   Genes: PPA2

4. (No3) (HMR_3975No3)
   pmet_HMR_3975 [endoplasmic reticulum] + 4.9759e-06 prot_Q86TP1 [extracellular] → H+ [endoplasmic reticulum] + 2 Pi [endoplasmic reticulum]
   Genes: PRUNE1

5. (No4) (HMR_3975No4)
   pmet_HMR_3975 [endoplasmic reticulum] + 4.9759e-06 prot_Q15181 [extracellular] → H+ [endoplasmic reticulum] + 2 Pi [endoplasmic reticulum]
   Genes: PPA1

6. (arm) (arm_HMR_3977)
   H2O + PPi → pmet_HMR_3977  (cytosol)
   Genes: LHPP or PPA2 or PRUNE1 or PPA1

7. (No1) (HMR_3977No1)
   4.9759e-06 prot_Q9H008 [extracellular] + pmet_HMR_3977 [cytosol] → H+ [cytosol] + 2 Pi [cytosol]
   Genes: LHPP

8. (No2) (HMR_3977No2)
   4.9759e-06 prot_Q9H2U2 [extracellular] + pmet_HMR_3977 [cytosol] → H+ [cytosol] + 2 Pi [cytosol]
   Genes: PPA2

9. (No3) (HMR_3977No3)
   4.9759e-06 prot_Q86TP1 [extracellular] + pmet_HMR_3977 [cytosol] → H+ [cytosol] + 2 Pi [cytosol]
   Genes: PRUNE1

10. (No4) (HMR_3977No4)
   4.9759e-06 prot_Q15181 [extracellular] + pmet_HMR_3977 [cytosol] → H+ [cytosol] + 2 Pi [cytosol]
   Genes: PPA1

11. (arm) (arm_HMR_3979)
   H2O + PPi → pmet_HMR_3979  (peroxisome)
   Genes: LHPP or PPA2 or PRUNE1 or PPA1

12. (No1) (HMR_3979No1)
   4.9759e-06 prot_Q9H008 [extracellular] + pmet_HMR_3979 [peroxisome] → H+ [peroxisome] + 2 Pi [peroxisome]
   Genes: LHPP

13. (No2) (HMR_3979No2)
   4.9759e-06 prot_Q9H2U2 [extracellular] + pmet_HMR_3979 [peroxisome] → H+ [peroxisome] + 2 Pi [peroxisome]
   Genes: PPA2

14. (No3) (HMR_3979No3)
   4.9759e-06 prot_Q86TP1 [extracellular] + pmet_HMR_3979 [peroxisome] → H+ [peroxisome] + 2 Pi [peroxisome]
   Genes: PRUNE1

15. (No4) (HMR_3979No4)
   4.9759e-06 prot_Q15181 [extracellular] + pmet_HMR_3979 [peroxisome] → H+ [peroxisome] + 2 Pi [peroxisome]
   Genes: PPA1

16. (arm) (arm_HMR_6911)
   FADH2 + ubiquinone → pmet_HMR_6911  (mitochondria)
   Genes: ETFB or ETFA or SDHC or ETFDH

17. (No1) (HMR_6911No1)
   pmet_HMR_6911 [mitochondria] + 3.4125e-06 prot_P38117 [extracellular] → FAD [mitochondria] + ubiquinol [mitochondria]
   Genes: ETFB

18. (No2) (HMR_6911No2)
   pmet_HMR_6911 [mitochondria] + 3.4125e-06 prot_P13804 [extracellular] → FAD [mitochondria] + ubiquinol [mitochondria]
   Genes: ETFA

19. (No3) (HMR_6911No3)
   3.4125e-06 prot_Q99643 [extracellular] + pmet_HMR_6911 [mitochondria] → FAD [mitochondria] + ubiquinol [mitochondria]
   Genes: SDHC

20. (No4) (HMR_6911No4)
   pmet_HMR_6911 [mitochondria] + 3.4125e-06 prot_Q16134 [extracellular] → FAD [mitochondria] + ubiquinol [mitochondria]
   Genes: ETFDH

21. (arm) (arm_HMR_6912)
   H2O + PPi → pmet_HMR_6912  (mitochondria)
   Genes: LHPP or PPA2 or PRUNE1 or PPA1

22. (No1) (HMR_6912No1)
   4.9759e-06 prot_Q9H008 [extracellular] + pmet_HMR_6912 [mitochondria] → H+ [mitochondria] + 2 Pi [mitochondria]
   Genes: LHPP

23. (No2) (HMR_6912No2)
   4.9759e-06 prot_Q9H2U2 [extracellular] + pmet_HMR_6912 [mitochondria] → H+ [mitochondria] + 2 Pi [mitochondria]
   Genes: PPA2

24. (No3) (HMR_6912No3)
   4.9759e-06 prot_Q86TP1 [extracellular] + pmet_HMR_6912 [mitochondria] → H+ [mitochondria] + 2 Pi [mitochondria]
   Genes: PRUNE1

25. (No4) (HMR_6912No4)
   4.9759e-06 prot_Q15181 [extracellular] + pmet_HMR_6912 [mitochondria] → H+ [mitochondria] + 2 Pi [mitochondria]
   Genes: PPA1

26. (arm) (arm_HMR_6916)
   ADP [mitochondria] + Pi [mitochondria] + 4 H+ [inner mitochondria] → pmet_HMR_6916 [mitochondria]
   Genes: (ATP5F1D and ATP5F1B and ATP5PB and ATP5F1E and ATP5F1A and ATP5PF and ATP5MC1 and ATP5F1C and ATP5MG and ATP5PD and ATP5ME and MT-ATP6 and MT-ATP8 and ATP5MF and ATP5PO) or ATPAF1 or DMAC2L or ATP5MC2 or ATP5MC3 or ATP5MJ or ATPAF2 or ATP5MK or ATP5MGL

27. (No1) (HMR_6916No1)
   pmet_HMR_6916 [mitochondria] + 1.634e-05 prot_O75947 [extracellular] + 1.634e-05 prot_O75964 [extracellular] + 1.634e-05 prot_P00846 [extracellular] + 1.634e-05 prot_P03928 [extracellular] + 1.634e-05 prot_P05496 [extracellular] + 1.634e-05 prot_P06576 [extracellular] + 1.634e-05 prot_P18859 [extracellular] + 1.634e-05 prot_P24539 [extracellular] + 1.634e-05 prot_P25705 [extracellular] + 1.634e-05 prot_P30049 [extracellular] + 1.634e-05 prot_P36542 [extracellular] + 1.634e-05 prot_P48047 [extracellular] + 1.634e-05 prot_P56134 [extracellular] + 1.634e-05 prot_P56381 [extracellular] + 1.634e-05 prot_P56385 [extracellular] → ATP [mitochondria] + 4 H+ [mitochondria] + H2O [mitochondria]
   Genes: ATP5F1D and ATP5F1B and ATP5PB and ATP5F1E and ATP5F1A and ATP5PF and ATP5MC1 and ATP5F1C and ATP5MG and ATP5PD and ATP5ME and MT-ATP6 and MT-ATP8 and ATP5MF and ATP5PO

28. (No2) (HMR_6916No2)
   pmet_HMR_6916 [mitochondria] + 1.634e-05 prot_Q5TC12 [extracellular] → ATP [mitochondria] + 4 H+ [mitochondria] + H2O [mitochondria]
   Genes: ATPAF1

29. (No3) (HMR_6916No3)
   pmet_HMR_6916 [mitochondria] + 1.634e-05 prot_Q99766 [extracellular] → ATP [mitochondria] + 4 H+ [mitochondria] + H2O [mitochondria]
   Genes: DMAC2L

30. (No4) (HMR_6916No4)
   pmet_HMR_6916 [mitochondria] + 1.634e-05 prot_Q06055 [extracellular] → ATP [mitochondria] + 4 H+ [mitochondria] + H2O [mitochondria]
   Genes: ATP5MC2

31. (No5) (HMR_6916No5)
   pmet_HMR_6916 [mitochondria] + 1.634e-05 prot_P48201 [extracellular] → ATP [mitochondria] + 4 H+ [mitochondria] + H2O [mitochondria]
   Genes: ATP5MC3

32. (No6) (HMR_6916No6)
   pmet_HMR_6916 [mitochondria] + 1.634e-05 prot_P56378 [extracellular] → ATP [mitochondria] + 4 H+ [mitochondria] + H2O [mitochondria]
   Genes: ATP5MJ

33. (No7) (HMR_6916No7)
   pmet_HMR_6916 [mitochondria] + 1.634e-05 prot_Q8N5M1 [extracellular] → ATP [mitochondria] + 4 H+ [mitochondria] + H2O [mitochondria]
   Genes: ATPAF2

34. (No8) (HMR_6916No8)
   pmet_HMR_6916 [mitochondria] + 1.634e-05 prot_Q96IX5 [extracellular] → ATP [mitochondria] + 4 H+ [mitochondria] + H2O [mitochondria]
   Genes: ATP5MK

35. (No9) (HMR_6916No9)
   pmet_HMR_6916 [mitochondria] + 1.634e-05 prot_Q7Z4Y8 [extracellular] → ATP [mitochondria] + 4 H+ [mitochondria] + H2O [mitochondria]
   Genes: ATP5MGL

36. (arm) (arm_HMR_6921)
   5 H+ + NADH + ubiquinone → pmet_HMR_6921  (mitochondria)
   Genes: (NDUFAB1 and NDUFS1 and NDUFB4 and NDUFB2 and NDUFB7 and NDUFC1 and NDUFS8 and NDUFS7 and NDUFB3 and NDUFA8 and NDUFA1 and NDUFA5 and NDUFA10 and NDUFA2 and NDUFB5 and NDUFA9 and NDUFB10 and NDUFS6 and NDUFB11 and NDUFB9 and NDUFC2 and NDUFS2 and NDUFV3 and NDUFS4 and NDUFB6 and NDUFB8 and NDUFV1 and NDUFS5 and NDUFA11 and NDUFV2 and NDUFB1 and NDUFA12 and NDUFA13 and COXFA4 and MT-ND6 and MT-ND2 and MT-ND5 and MT-ND3 and MT-ND1 and MT-ND4L and NDUFS3) or EARS2 or IK or ENSG00000167774 or NDUFA3 or NDUFA6 or COXFA4L2 or MT-ND4 or ENSG00000283447

37. (No1) (HMR_6921No1)
   pmet_HMR_6921 [mitochondria] + 0.00010288 prot_O00217 [extracellular] + 0.00010288 prot_O00483 [extracellular] + 0.00010288 prot_O14561 [extracellular] + 0.00010288 prot_O15239 [extracellular] + 0.00010288 prot_O43181 [extracellular] + 0.00010288 prot_O43674 [extracellular] + 0.00010288 prot_O43676 [extracellular] + 0.00010288 prot_O43677 [extracellular] + 0.00010288 prot_O43678 [extracellular] + 0.00010288 prot_O43920 [extracellular] + 0.00010288 prot_O75251 [extracellular] + 0.00010288 prot_O75306 [extracellular] + 0.00010288 prot_O75380 [extracellular] + 0.00010288 prot_O75438 [extracellular] + 0.00010288 prot_O75489 [extracellular] + 0.00010288 prot_O95139 [extracellular] + 0.00010288 prot_O95168 [extracellular] + 0.00010288 prot_O95169 [extracellular] + 0.00010288 prot_O95178 [extracellular] + 0.00010288 prot_O95298 [extracellular] + 0.00010288 prot_O95299 [extracellular] + 0.00010288 prot_O96000 [extracellular] + 0.00010288 prot_P03886 [extracellular] + 0.00010288 prot_P03891 [extracellular] + 0.00010288 prot_P03897 [extracellular] + 0.00010288 prot_P03901 [extracellular] + 0.00010288 prot_P03915 [extracellular] + 0.00010288 prot_P03923 [extracellular] + 0.00010288 prot_P17568 [extracellular] + 0.00010288 prot_P19404 [extracellular] + 0.00010288 prot_P28331 [extracellular] + 0.00010288 prot_P49821 [extracellular] + 0.00010288 prot_P51970 [extracellular] + 0.00010288 prot_P56181 [extracellular] + 0.00010288 prot_Q16718 [extracellular] + 0.00010288 prot_Q16795 [extracellular] + 0.00010288 prot_Q86Y39 [extracellular] + 0.00010288 prot_Q9NX14 [extracellular] + 0.00010288 prot_Q9P0J0 [extracellular] + 0.00010288 prot_Q9UI09 [extracellular] + 0.00010288 prot_Q9Y6M9 [extracellular] → NAD+ [mitochondria] + ubiquinol [mitochondria] + 4 H+ [inner mitochondria]
   Genes: NDUFAB1 and NDUFS1 and NDUFB4 and NDUFB2 and NDUFB7 and NDUFC1 and NDUFS8 and NDUFS7 and NDUFB3 and NDUFA8 and NDUFA1 and NDUFA5 and NDUFA10 and NDUFA2 and NDUFB5 and NDUFA9 and NDUFB10 and NDUFS6 and NDUFB11 and NDUFB9 and NDUFC2 and NDUFS2 and NDUFV3 and NDUFS4 and NDUFB6 and NDUFB8 and NDUFV1 and NDUFS5 and NDUFA11 and NDUFV2 and NDUFB1 and NDUFA12 and NDUFA13 and COXFA4 and MT-ND6 and MT-ND2 and MT-ND5 and MT-ND3 and MT-ND1 and MT-ND4L and NDUFS3

38. (No2) (HMR_6921No2)
   0.0002924 prot_Q5JPH6 [extracellular] + pmet_HMR_6921 [mitochondria] → NAD+ [mitochondria] + ubiquinol [mitochondria] + 4 H+ [inner mitochondria]
   Genes: EARS2

39. (No3) (HMR_6921No3)
   pmet_HMR_6921 [mitochondria] + 2.3742e-07 prot_Q13123 [extracellular] → NAD+ [mitochondria] + ubiquinol [mitochondria] + 4 H+ [inner mitochondria]
   Genes: IK

40. (No4) (HMR_6921No4)
   pmet_HMR_6921 [mitochondria] + 2.3742e-07 prot_O95167 [extracellular] → NAD+ [mitochondria] + ubiquinol [mitochondria] + 4 H+ [inner mitochondria]
   Genes: NDUFA3

41. (No5) (HMR_6921No5)
   pmet_HMR_6921 [mitochondria] + 2.3742e-07 prot_P56556 [extracellular] → NAD+ [mitochondria] + ubiquinol [mitochondria] + 4 H+ [inner mitochondria]
   Genes: NDUFA6

42. (No6) (HMR_6921No6)
   pmet_HMR_6921 [mitochondria] + 2.3742e-07 prot_Q9NRX3 [extracellular] → NAD+ [mitochondria] + ubiquinol [mitochondria] + 4 H+ [inner mitochondria]
   Genes: COXFA4L2

43. (No7) (HMR_6921No7)
   pmet_HMR_6921 [mitochondria] + 0.00010288 prot_P03905 [extracellular] → NAD+ [mitochondria] + ubiquinol [mitochondria] + 4 H+ [inner mitochondria]
   Genes: MT-ND4

44. (No8) (HMR_6921No8)
   pmet_HMR_6921 [mitochondria] + 2.3742e-07 prot_P28331 [extracellular] → NAD+ [mitochondria] + ubiquinol [mitochondria] + 4 H+ [inner mitochondria]
   Genes: ENSG00000283447

45. (reversible) (arm) (arm_HMR_6911_REV)
   FAD + ubiquinol → pmet_HMR_6911_REV  (mitochondria)
   Genes: ETFB or ETFA or SDHC or ETFDH

46. (reversible) (No1) (HMR_6911_REVNo1)
   3.4125e-06 prot_P38117 [extracellular] + pmet_HMR_6911_REV [mitochondria] → FADH2 [mitochondria] + ubiquinone [mitochondria]
   Genes: ETFB

47. (reversible) (No2) (HMR_6911_REVNo2)
   3.4125e-06 prot_P13804 [extracellular] + pmet_HMR_6911_REV [mitochondria] → FADH2 [mitochondria] + ubiquinone [mitochondria]
   Genes: ETFA

48. (reversible) (No3) (HMR_6911_REVNo3)
   3.4125e-06 prot_Q99643 [extracellular] + pmet_HMR_6911_REV [mitochondria] → FADH2 [mitochondria] + ubiquinone [mitochondria]
   Genes: SDHC

49. (reversible) (No4) (HMR_6911_REVNo4)
   3.4125e-06 prot_Q16134 [extracellular] + pmet_HMR_6911_REV [mitochondria] → FADH2 [mitochondria] + ubiquinone [mitochondria]
   Genes: ETFDH

50. (arm) (arm_HMR_6914)
   4 ferrocytochrome C + 8 H+ + O2 → pmet_HMR_6914  (mitochondria)
   Genes: (COX15 and COX4I1 and COX6C and COX5A and MT-CO2 and MT-CO1 and MT-CO3) or COX6A1 or COX7A2 or COX7A2L or COX6B1 or COX7C or COX4I2 or COX7B or COX5B or COX17 or COX6A2 or COX6B2 or COX7A1 or COX7B2 or COX8A or COX8C

51. (No1) (HMR_6914No1)
   pmet_HMR_6914 [mitochondria] + 9.2593e-05 prot_P00395 [extracellular] + 9.2593e-05 prot_P00403 [extracellular] + 9.2593e-05 prot_P00414 [extracellular] + 9.2593e-05 prot_P09669 [extracellular] + 9.2593e-05 prot_P13073 [extracellular] + 9.2593e-05 prot_P20674 [extracellular] + 9.2593e-05 prot_Q7KZN9 [extracellular] → 4 ferricytochrome C [mitochondria] + 2 H2O [mitochondria] + 4 H+ [inner mitochondria]
   Genes: COX15 and COX4I1 and COX6C and COX5A and MT-CO2 and MT-CO1 and MT-CO3

52. (arm) (arm_HMR_6918)
   2 ferricytochrome C + 2 H+ + ubiquinol → pmet_HMR_6918  (mitochondria)
   Genes: UQCRC1 or UQCR11 or UQCRC2 or UQCRB or UQCRQ or UQCRFS1 or UQCRH or CYC1 or UQCR10 or MT-CYB or ENSG00000284493

53. (No1) (HMR_6918No1)
   pmet_HMR_6918 [mitochondria] + 1.9841e-06 prot_P31930 [extracellular] → 2 ferrocytochrome C [mitochondria] + ubiquinone [mitochondria] + 4 H+ [inner mitochondria]
   Genes: UQCRC1

54. CYOOm3i (arm) (arm_CYOOm3i)
   4 ferrocytochrome C + 7.92 H+ + O2 → pmet_CYOOm3i  (mitochondria)
   Genes: (COX8C or ENSG00000277018) and COX6A1 and COX7A2 and COX7A2L and COX6B1 and COX7C and COX4I2 and COX4I1 and COX7B and COX5B and COX6A2 and COX6B2 and COX7A1 and COX6C and COX7B2 and COX8A and COX5A and MT-CO2 and MT-CO1 and MT-CO3

55. CYOOm3i (No1) (CYOOm3iNo1)
   9.2593e-05 prot_Q7Z4L0 [extracellular] + pmet_CYOOm3i [mitochondria] → 4 ferricytochrome C [mitochondria] + 1.96 H2O [mitochondria] + 0.02 O2- [mitochondria] + 4 H+ [inner mitochondria]
   Genes: COX8C

56. CYOOm3i (No2) (CYOOm3iNo2)
   9.2593e-05 prot_P00395 [extracellular] + 9.2593e-05 prot_P00403 [extracellular] + 9.2593e-05 prot_P00414 [extracellular] + 9.2593e-05 prot_P09669 [extracellular] + 9.2593e-05 prot_P13073 [extracellular] + 9.2593e-05 prot_P20674 [extracellular] + 9.2593e-05 prot_P12074 [extracellular] + 9.2593e-05 prot_O14548 [extracellular] + 9.2593e-05 prot_P14854 [extracellular] + 9.2593e-05 prot_P15954 [extracellular] + 9.2593e-05 prot_Q96KJ9 [extracellular] + 9.2593e-05 prot_P24311 [extracellular] + 9.2593e-05 prot_P10606 [extracellular] + 9.2593e-05 prot_Q02221 [extracellular] + 9.2593e-05 prot_Q6YFQ2 [extracellular] + 9.2593e-05 prot_P24310 [extracellular] + 9.2593e-05 prot_Q8TF08 [extracellular] + 9.2593e-05 prot_P10176 [extracellular] + 9.2593e-05 prot_Q7Z4L0 [extracellular] + pmet_CYOOm3i [mitochondria] → 4 ferricytochrome C [mitochondria] + 1.96 H2O [mitochondria] + 0.02 O2- [mitochondria] + 4 H+ [inner mitochondria]
   Genes: ENSG00000277018 and COX6A1 and COX7A2L and COX6B1 and COX7C and COX4I2 and COX4I1 and COX7B and COX5B and COX6A2 and COX6B2 and COX7A1 and COX6C and COX7B2 and COX8A and COX5A and MT-CO2 and MT-CO1 and MT-CO3

57. (No2) (HMR_6918No2)
   pmet_HMR_6918 [mitochondria] + 1.9841e-06 prot_O14957 [extracellular] → 2 ferrocytochrome C [mitochondria] + ubiquinone [mitochondria] + 4 H+ [inner mitochondria]
   Genes: UQCR11

58. (No3) (HMR_6918No3)
   pmet_HMR_6918 [mitochondria] + 1.9841e-06 prot_P22695 [extracellular] → 2 ferrocytochrome C [mitochondria] + ubiquinone [mitochondria] + 4 H+ [inner mitochondria]
   Genes: UQCRC2

59. (No4) (HMR_6918No4)
   pmet_HMR_6918 [mitochondria] + 1.9841e-06 prot_P14927 [extracellular] → 2 ferrocytochrome C [mitochondria] + ubiquinone [mitochondria] + 4 H+ [inner mitochondria]
   Genes: UQCRB

60. (No5) (HMR_6918No5)
   pmet_HMR_6918 [mitochondria] + 1.9841e-06 prot_O14949 [extracellular] → 2 ferrocytochrome C [mitochondria] + ubiquinone [mitochondria] + 4 H+ [inner mitochondria]
   Genes: UQCRQ

61. (No6) (HMR_6918No6)
   pmet_HMR_6918 [mitochondria] + 1.9841e-06 prot_P47985 [extracellular] → 2 ferrocytochrome C [mitochondria] + ubiquinone [mitochondria] + 4 H+ [inner mitochondria]
   Genes: UQCRFS1

62. (No7) (HMR_6918No7)
   pmet_HMR_6918 [mitochondria] + 1.9841e-06 prot_P07919 [extracellular] → 2 ferrocytochrome C [mitochondria] + ubiquinone [mitochondria] + 4 H+ [inner mitochondria]
   Genes: UQCRH

63. (No8) (HMR_6918No8)
   pmet_HMR_6918 [mitochondria] + 1.9841e-06 prot_P08574 [extracellular] → 2 ferrocytochrome C [mitochondria] + ubiquinone [mitochondria] + 4 H+ [inner mitochondria]
   Genes: CYC1

64. (No9) (HMR_6918No9)
   pmet_HMR_6918 [mitochondria] + 1.9841e-06 prot_Q9UDW1 [extracellular] → 2 ferrocytochrome C [mitochondria] + ubiquinone [mitochondria] + 4 H+ [inner mitochondria]
   Genes: UQCR10

65. (No10) (HMR_6918No10)
   pmet_HMR_6918 [mitochondria] + 1.9841e-06 prot_P00156 [extracellular] → 2 ferrocytochrome C [mitochondria] + ubiquinone [mitochondria] + 4 H+ [inner mitochondria]
   Genes: MT-CYB

66. (No2) (HMR_6914No2)
   pmet_HMR_6914 [mitochondria] + 9.2593e-05 prot_P12074 [extracellular] → 4 ferricytochrome C [mitochondria] + 2 H2O [mitochondria] + 4 H+ [inner mitochondria]
   Genes: COX6A1

67. (No3) (HMR_6914No3)
   pmet_HMR_6914 [mitochondria] + 9.2593e-05 prot_O14548 [extracellular] → 4 ferricytochrome C [mitochondria] + 2 H2O [mitochondria] + 4 H+ [inner mitochondria]
   Genes: COX7A2L

68. (No4) (HMR_6914No4)
   pmet_HMR_6914 [mitochondria] + 9.2593e-05 prot_P14854 [extracellular] → 4 ferricytochrome C [mitochondria] + 2 H2O [mitochondria] + 4 H+ [inner mitochondria]
   Genes: COX6B1

69. (No5) (HMR_6914No5)
   pmet_HMR_6914 [mitochondria] + 9.2593e-05 prot_P15954 [extracellular] → 4 ferricytochrome C [mitochondria] + 2 H2O [mitochondria] + 4 H+ [inner mitochondria]
   Genes: COX7C

70. (No6) (HMR_6914No6)
   pmet_HMR_6914 [mitochondria] + 9.2593e-05 prot_Q96KJ9 [extracellular] → 4 ferricytochrome C [mitochondria] + 2 H2O [mitochondria] + 4 H+ [inner mitochondria]
   Genes: COX4I2

71. (No7) (HMR_6914No7)
   pmet_HMR_6914 [mitochondria] + 9.2593e-05 prot_P24311 [extracellular] → 4 ferricytochrome C [mitochondria] + 2 H2O [mitochondria] + 4 H+ [inner mitochondria]
   Genes: COX7B

72. (No8) (HMR_6914No8)
   pmet_HMR_6914 [mitochondria] + 9.2593e-05 prot_P10606 [extracellular] → 4 ferricytochrome C [mitochondria] + 2 H2O [mitochondria] + 4 H+ [inner mitochondria]
   Genes: COX5B

73. (No9) (HMR_6914No9)
   pmet_HMR_6914 [mitochondria] + 9.2593e-05 prot_Q14061 [extracellular] → 4 ferricytochrome C [mitochondria] + 2 H2O [mitochondria] + 4 H+ [inner mitochondria]
   Genes: COX17

74. (No10) (HMR_6914No10)
   pmet_HMR_6914 [mitochondria] + 9.2593e-05 prot_Q02221 [extracellular] → 4 ferricytochrome C [mitochondria] + 2 H2O [mitochondria] + 4 H+ [inner mitochondria]
   Genes: COX6A2

75. (No11) (HMR_6914No11)
   pmet_HMR_6914 [mitochondria] + 9.2593e-05 prot_Q6YFQ2 [extracellular] → 4 ferricytochrome C [mitochondria] + 2 H2O [mitochondria] + 4 H+ [inner mitochondria]
   Genes: COX6B2

76. (No12) (HMR_6914No12)
   pmet_HMR_6914 [mitochondria] + 9.2593e-05 prot_P24310 [extracellular] → 4 ferricytochrome C [mitochondria] + 2 H2O [mitochondria] + 4 H+ [inner mitochondria]
   Genes: COX7A1

77. (No13) (HMR_6914No13)
   pmet_HMR_6914 [mitochondria] + 9.2593e-05 prot_Q8TF08 [extracellular] → 4 ferricytochrome C [mitochondria] + 2 H2O [mitochondria] + 4 H+ [inner mitochondria]
   Genes: COX7B2

78. (No14) (HMR_6914No14)
   pmet_HMR_6914 [mitochondria] + 9.2593e-05 prot_P10176 [extracellular] → 4 ferricytochrome C [mitochondria] + 2 H2O [mitochondria] + 4 H+ [inner mitochondria]
   Genes: COX8A

79. (No15) (HMR_6914No15)
   pmet_HMR_6914 [mitochondria] + 9.2593e-05 prot_Q7Z4L0 [extracellular] → 4 ferricytochrome C [mitochondria] + 2 H2O [mitochondria] + 4 H+ [inner mitochondria]
   Genes: COX8C

Genes: LHPP, PPA2, PRUNE1, PPA1, ETFB, ETFA, SDHC, ETFDH, COX15, COX4I1, COX6C, COX5A, MT-CO2, MT-CO1, MT-CO3, COX6A1, COX7A2, COX7A2L, COX6B1, COX7C, COX4I2, COX7B, COX5B, COX17, COX6A2, COX6B2, COX7A1, COX7B2, COX8A, COX8C, ATP5F1D, ATP5F1B, ATP5PB, ATP5F1E, ATP5F1A, ATP5PF, ATP5MC1, ATP5F1C, ATP5MG, ATP5PD, ATP5ME, MT-ATP6, MT-ATP8, ATP5MF, ATP5PO, ATPAF1, DMAC2L, ATP5MC2, ATP5MC3, ATP5MJ, ATPAF2, ATP5MK, ATP5MGL, UQCRC1, UQCR11, UQCRC2, UQCRB, UQCRQ, UQCRFS1, UQCRH, CYC1, UQCR10, MT-CYB, ENSG00000284493, NDUFAB1, NDUFS1, NDUFB4, NDUFB2, NDUFB7, NDUFC1, NDUFS8, NDUFS7, NDUFB3, NDUFA8, NDUFA1, NDUFA5, NDUFA10, NDUFA2, NDUFB5, NDUFA9, NDUFB10, NDUFS6, NDUFB11, NDUFB9, NDUFC2, NDUFS2, NDUFV3, NDUFS4, NDUFB6, NDUFB8, NDUFV1, NDUFS5, NDUFA11, NDUFV2, NDUFB1, NDUFA12, NDUFA13, COXFA4, MT-ND6, MT-ND2, MT-ND5, MT-ND3, MT-ND1, MT-ND4L, NDUFS3, EARS2, IK, ENSG00000167774, NDUFA3, NDUFA6, COXFA4L2, MT-ND4, ENSG00000283447, ENSG00000277018